One subsystem of Model Exported from COBRA Toolbox (hongzhonglu/yeast_GEM_multi_omics_analysis), a genome-scale metabolic model of Saccharomyces cerevisiae S288C: 15 reactions and 18 genes.

- 2-oxobutanoate + H+ -> CO2 + propanal in the cytoplasm. pyruvate decarboxylase (aldedyde-forming), encoded by PDC6 or PDC1 or PDC5. added for FA ester pathways (PR #190)
- H+ + NADH + propanal -> NAD + propanol in the cytoplasm. aldehyde dehydrogenase (1-propanol, NAD), encoded by ADH5 or SFA1 or ADH1. added for FA ester pathways (PR #190)
- H+ + NADPH + propanal -> NADP(+) + propanol in the cytoplasm. aldehyde dehydrogenase (1-propanol, NADP), encoded by ADH7 or YPR1 or ADH6. added for FA ester pathways (PR #190)
- H+ + NADH + propanal -> NAD + propanol in the cytoplasm. aldehyde dehydrogenase (1-propanol, NAD), encoded by ADH4 or ADH3. added for FA ester pathways (PR #190)
- 4-methylthio-2-oxobutanoate + H+ <-> CO2 + methional in the cytoplasm. 2-oxo acid decarboxylase, encoded by ARO9. added for FA ester pathways (PR #190)
- H+ + NADH + methional -> NAD + methionol in the cytoplasm. aldehyde dehydrogenase (methionol, NAD), encoded by ADH5 or SFA1 or ADH1. added for FA ester pathways (PR #190)
- H+ + NADPH + methional -> NADP(+) + methionol in the cytoplasm. aldehyde dehydrogenase (methionol, NADP), encoded by ADH7 or YPR1 or ADH6. added for FA ester pathways (PR #190)
- H+ + NADH + methional -> NAD + methionol in the cytoplasm. aldehyde dehydrogenase (methionol, NAD), encoded by ADH4 or ADH3. added for FA ester pathways (PR #190)
- 3-(4-hydroxyphenyl)pyruvate + H+ -> CO2 + (4-hydroxyphenyl)acetaldehyde in the cytoplasm. pyruvate decarboxylase (hydroxy-phenyl), encoded by PDC6 or PDC1 or PDC5. added for FA ester pathways (PR #190)
- H+ + NADH + (4-hydroxyphenyl)acetaldehyde -> NAD + tyrosol in the cytoplasm. aldehyde dehydrogenase (tyrosol, NAD), encoded by ADH5 or SFA1 or ADH1. added for FA ester pathways (PR #190)
- H+ + NADPH + (4-hydroxyphenyl)acetaldehyde -> NADP(+) + tyrosol in the cytoplasm. aldehyde dehydrogenase (tyrosol, NADP), encoded by ADH7 or YPR1 or ADH6. added for FA ester pathways (PR #190)
- H+ + NADH + (4-hydroxyphenyl)acetaldehyde -> NAD + tyrosol in the cytoplasm. aldehyde dehydrogenase (tyrosol, NAD), encoded by ADH4 or ADH3. added for FA ester pathways (PR #190)
- ATP + CoA + propionate <-> AMP + diphosphate + propionyl-CoA in the cytoplasm. short-chain-fatty-acid-CoA ligase (propionate), encoded by FAA1 or FAA2 or FAA3 or FAA4. added for FA ester pathways (PR #190)
- H2O + isobutyraldehyde + NAD <-> 2 H+ + NADH + isobutyrate in the cytoplasm. isobutyraldehyde dehydrogenase, c, encoded by ALD4 or ALD6. Volatile esters and polyphosphate curation (PR #337)
- 2-methylbutanal + H2O + NAD <-> 2 H+ + NADH + 2-methylbutyrate in the cytoplasm. 2-methylbutanal dehydrogenase, c, encoded by ALD4 or ALD6. Volatile esters and polyphosphate curation (PR #337)

Subsystem: Fatty acid ester pathway